One subsystem of 40091.23 (emmamglass/PATHGENN), a genome-scale metabolic model of Helcococcus kunzii: 3 reactions and 1 gene.
The model file names no subsystems; reactions are grouped by the subsystem or pathway that their identifiers have in BiGG, VMH, KEGG or MetaCyc, so a group may be only a fragment of its pathway.
Identifiers like flm:MY04_3316 are KEGG genes, often of other species, which seem to stand in for this genome's matching genes.

reaction | equation | compartment | EC | gene rule | PMID
rxn07804 | Trinitrotoluene + 2 NADPH + 2 H+ <-> 4-Hydroxylamino-2,6-dinitrotoluene + H2O + 2 NADP | cytosol | 1.-.-.- | flm:MY04_3316 | -
rxn07807 | 2 NADH + 2 H+ + Trinitrotoluene <-> H2O + 2 NAD + 4-Hydroxylamino-2,6-dinitrotoluene | cytosol | 1.-.-.- | flm:MY04_3316 | -
rxn07832 | 2 NADH + 2 H+ + Trinitrotoluene <-> 2-Hydroxylamino-4,6-dinitrotoluene + H2O + 2 NAD | cytosol | 1.-.-.- | flm:MY04_3316 | -

Subsystem: Nitrotoluene degradation